adenine salvage in an organism or community that the file does not name
Subsystem of ec042 (PaulineGHG/aucomana), a genome-scale metabolic model of an organism or community that the file does not name. It holds 3 reactions and 4 genes.

reaction | equation | compartment | EC | gene rule | PMID
ADENINE-DEAMINASE-RXN: adenine deaminase | H+ + adenine + H2O -> ammonium + hypoxanthine | cytosol | - | EC042_4018 | -
HYPOXANPRIBOSYLTRAN-RXN: xanthine phosphoribosyltransferase | hypoxanthine + 5-phospho-α-D-ribose 1-diphosphate -> IMP + diphosphate | cytosol | - | (EC042_0124) or (EC042_0299) | -
ADENPRIBOSYLTRAN-RXN: adenine phosphoribosyltransferase | adenine + 5-phospho-α-D-ribose 1-diphosphate -> AMP + diphosphate | cytosol | - | EC042_0507 | -

Genes: EC042_4018, EC042_0507, EC042_0124, EC042_0299